AGORA2 Escherichia coli MS 182 1: Glyoxylate and dicarboxylate metabolism
Organism: Escherichia coli MS 182 1
21 reactions and 41 genes.

- 2-Hydroxy-3-oxoadipate + CO2 ⇌ 2-Oxoglutarate + glyoxylate + H+ in the cytosol. 2-Hydroxy-3-oxoadipate glyoxylate-lyase (carboxylating), encoded by HMPREF9548_RS04315.
- 2 glyoxylate + H+ → 2-Hydroxy-3-oxopropanoate + CO2 in the cytosol. glyoxalate carboligase (EC 4.1.1.47), encoded by HMPREF9548_RS06725 or WP_001297446.1.
- 3-hydroxypyruvate ⇌ 2-Hydroxy-3-oxopropanoate in the cytosol. hydroxypyruvate isomerase (EC 5.3.1.22), encoded by WP_000943556.1 or HMPREF9548_RS06720 or HMPREF9548_RS21035.
- 2-Hydroxy-3-oxopropanoate + H+ + NADH → D-glycerate + NAD+ in the cytosol. tartronate semialdehyde reductase irreversible, encoded by (HMPREF9548_RS08135 or WP_001303675.1 or WP_000765839.1 or HMPREF9548_RS06715) or (HMPREF9548_RS08135 or WP_001303675.1 or WP_000765839.1 or HMPREF9548_RS06715).
- ATP + D-glycerate → D-Glycerate 2-phosphate + ADP + H+ in the cytosol. Glycerate Kinase (EC 2.7.1.165, 2.7.1.31), encoded by WP_000789751.1 or HMPREF9548_RS11265 or HMPREF9548_RS21575.
- 2-Hydroxy-3-oxopropanoate + H+ + NADPH ⇌ D-glycerate + NADP+ in the cytosol. tartronate semialdehyde reductase, NADP (EC 1.1.1.60), encoded by (WP_000765839.1 or HMPREF9548_RS06715 or WP_001303675.1 or HMPREF9548_RS08135) or (WP_000765839.1 or HMPREF9548_RS06715 or HMPREF9548_RS08135 or WP_001303675.1).
- glyoxylate + H2O + NAD+ → 2 H+ + NADH + oxalate(2-) in the cytosol. Glyoxylate Oxidase, encoded by WP_001075711.1 or WP_000153502.1 or WP_000115946.1 or WP_000183978.1.
- CoA + H+ + L-malate ⇌ Acetyl-CoA + glyoxylate + H2O in the cytosol. Glyoxylate synthase, reversible (EC 2.3.3.9), encoded by 749545.3.1728_45.peg or 749545.3.4731_44.peg.
- Formate + NAD+ → CO2 + NADH in the cytosol. Formate Dehydrogenase (EC 1.2.1.2), encoded by HMPREF9548_RS19095 or (HMPREF9548_RS06270 or HMPREF9548_RS06265) or HMPREF9548_RS19090 or HMPREF9548_RS00450 or (HMPREF9548_RS18290 or HMPREF9548_RS18285) or HMPREF9548_RS06255 or HMPREF9548_RS06260 or HMPREF9548_RS18295.
- Formamide ⇌ hydrogen cyanide + H2O in the cytosol. Formamide hydro-lyase, encoded by WP_001199390.1.
- glycolaldehyde + H2O + NAD+ ⇌ glycolate + 2 H+ + NADH in the cytosol. Glycolaldehyde dehydrogenase (EC 1.2.1.21), encoded by HMPREF9548_RS18205.
- glycolate + O2 → glyoxylate + Hydrogen peroxide in the cytosol. Glycolate oxidase (EC 1.1.3.15), encoded by unknown gene and HMPREF9548_RS15425.
- glycolate + Ubiquinone-8 → glyoxylate + Ubiquinol-8 in the cytosol. Glycolate oxidase (EC 1.1.3.15), encoded by HMPREF9548_RS15430 and HMPREF9548_RS15425 and HMPREF9548_RS15435.
- glycolate + Menaquinone 8 → glyoxylate + Menaquinol 8 in the cytosol. Glycolate oxidase (EC 1.1.3.15), encoded by HMPREF9548_RS15425 and HMPREF9548_RS15435 and HMPREF9548_RS15430.
- 2-Demethylmenaquinone 8 + glycolate → 2-Demethylmenaquinol 8 + glyoxylate in the cytosol. Glycolate oxidase (EC 1.1.3.15), encoded by HMPREF9548_RS15435 and HMPREF9548_RS15425 and HMPREF9548_RS15430.
- H+ + (S)-lactaldehyde + NADH ⇌ (S)-propane-1,2-diol + NAD+ in the cytosol. lacaldehyde reductase (S-propane-1,2-diol forming) (EC 1.1.1.77), encoded by (HMPREF9548_RS17055 or WP_000013588.1) or (WP_000013588.1 or HMPREF9548_RS17055).
- 2-phosphonatoglycolate(3-) + H2O → glycolate + phosphate in the cytosol. Phosphoglycolate Phosphatase (EC 3.1.3.18), encoded by HMPREF9548_RS02045 or WP_001031706.1.
- H+ + L-tartrate → CO2 + D-glycerate in the cytosol. (R,R)-tartrate carboxy-lyase (D-glycerate-forming), irreversible, encoded by HMPREF9548_RS10430 and HMPREF9548_RS10430.
- L-tartrate → H2O + Oxaloacetate in the cytosol. L(+)-tartrate dehydratase (EC 4.2.1.32), encoded by HMPREF9548_RS15000 or HMPREF9548_RS15005.
- NAD+ + L-tartrate ⇌ H+ + NADH + Oxaloglycolate in the cytosol. tartrate dehydrogenase (EC 1.1.1.93), encoded by (HMPREF9548_RS10430 and HMPREF9548_RS10430) or HMPREF9548_RS10430.
- NAD+ + meso-Tartrate ⇌ H+ + NADH + Oxaloglycolate in the cytosol. meso-Tartaric acid:NAD+ oxidoreductase (EC 1.1.1.93), encoded by (HMPREF9548_RS10430 and HMPREF9548_RS10430) or HMPREF9548_RS10430.